One subsystem of AGORA2 Escherichia coli KTE187, a genome-scale metabolic model of Escherichia coli KTE187, version 2.01: 31 reactions and 39 genes.

1. acyl-CoA dehydrogenase (Isobutiryl-CoA), EC 1.3.8.1
   2 isobutyryl-CoA(4-) + O2 => 2 2-Methylprop-2-enoyl-CoA + 2 H2O  (cytosol)
   Genes: A13K_RS19220

2. (2S)-alpha-Leucine 2,3-aminomutase
   L-leucine <=> (3R)-beta-Leucine  (cytosol)
   Genes: A13K_RS08740

3. dihydroxy-acid dehydratase (2,3-dihydroxy-3-methylbutanoate), EC 4.2.1.9
   (R)-2,3-Dihydroxy-3-methylbutanoate => 3-methyl-2-oxobutanoate + H2O  (cytosol)
   Genes: 1181733.3.4409.peg

4. 3-methyl-2-oxobutanoate synthase, EC 2.3.3.13, 4.1.3.12
   3-Carboxy-3-hydroxy-4-methylpentanoate + CoA + H+ <=> 3-methyl-2-oxobutanoate + Acetyl-CoA + H2O  (cytosol)
   Genes: 1181733.3.524.peg

5. Valine Transaminase, EC 2.6.1.42, 2.6.1.6
   2-Oxoglutarate + L-valine <=> 3-methyl-2-oxobutanoate + L-glutamate  (cytosol)
   Genes: 1181733.3.4408_18.peg

6. Valine-pyruvate aminotransferase, reversible, EC 2.6.1.66
   Pyruvate + L-valine <=> 3-methyl-2-oxobutanoate + L-alanine  (cytosol)
   Genes: 1181733.3.4204.peg

7. Isoleucine Transaminase, EC 2.6.1.42
   2-Oxoglutarate + L-isoleucine <=> 3-methyl-2-oxopentanoate + L-glutamate  (cytosol)
   Genes: 1181733.3.4408_18.peg

8. 2-oxoisovalerate dehydrogenase (acylating; 3-methyl-2-oxopentanoate), EC 1.2.1.25
   3-methyl-2-oxopentanoate + CoA + NAD+ => 2-methylbutanoyl-CoA(4-) + CO2 + NADH  (cytosol)

9. (S)-2-methylbutanoyl-CoA:oxygen 2,3-oxidoreductase, EC 1.3.8.1
   2 2-methylbutanoyl-CoA(4-) + O2 => 2 2-methylcrotonoyl-CoA(4-) + 2 H2O  (cytosol)
   Genes: A13K_RS19220

10. Leucine Transaminase, EC 2.6.1.42, 2.6.1.6, 2.6.1.67
   2-Oxoglutarate + L-leucine <=> 4-methyl-2-oxopentanoate + L-glutamate  (cytosol)
   Genes: 1181733.3.4408_18.peg

11. 2-oxoisovalerate dehydrogenase (acylating; 4-methyl-2-oxopentaoate), EC 1.2.1.25
   4-methyl-2-oxopentanoate + CoA + NAD+ <=> CO2 + Isovaleryl-CoA + NADH  (cytosol)

12. 3 hydroxyisobutyrate dehydrogenase, EC 1.1.1.31
   3-hydroxy-2-methylpropanoate + NAD+ => 2-methyl-3-oxopropanoate + H+ + NADH  (cytosol)
   Genes: A13K_RS01060 or A13K_RS08390

13. (2R,3S)-3-methylmalate:NAD+ oxidoreductase
   D-erythro-3-Methylmalate + NAD+ => 2-Oxobutanoate + CO2 + NADH  (cytosol)
   Genes: 1181733.3.523.peg

14. (S)-2-Aceto-2-hydroxybutanoate pyruvate-lyase (carboxylating), EC 2.2.1.6
   2-Oxobutanoate + Hydroxy ethyl Thiamin diphosphate <=> (S)-2-Aceto-2-hydroxybutanoate + Thiamine diphosphate  (cytosol)
   Genes: 1181733.3.4323_7.peg or 1181733.3.4324_6.peg or 1181733.3.4406_6.peg or 1181733.3.4407_7.peg or 1181733.3.4526_7.peg or 1181733.3.528_6.peg or 1181733.3.529_7.peg

15. (S)-2-Aceto-2-hydroxybutanoate isomerase, EC 1.1.1.86, 5.4.99.3
   (S)-2-Aceto-2-hydroxybutanoate <=> (R)-3-Hydroxy-3-methyl-2-oxopentanoate  (cytosol)
   Genes: (A13K_RS01515 or WP_000024951.1) or (WP_000024951.1 or A13K_RS01515)

16. (R)-2,3-Dihydroxy-3-methylpentanoate:NADP+ oxidoreductase, EC 1.1.1.86
   (R)-2,3-Dihydroxy-3-methylpentanoate + NADP+ <=> (R)-3-Hydroxy-3-methyl-2-oxopentanoate + H+ + NADPH  (cytosol)
   Genes: (WP_000024951.1 or A13K_RS01515) or (WP_000024951.1 or A13K_RS01515)

17. ketol-acid reductoisomerase (2-Acetolactate), EC 1.1.1.86
   (S)-2-Aceto-2-hydroxybutanoate + H+ + NADPH <=> (R)-2,3-Dihydroxy-3-methylpentanoate + NADP+  (cytosol)
   Genes: 1181733.3.4412.peg

18. Dihydroxy-acid dehydratase (2,3-dihydroxy-3-methylpentanoate), EC 4.2.1.9
   (R)-2,3-Dihydroxy-3-methylpentanoate => 3-methyl-2-oxopentanoate + H2O  (cytosol)
   Genes: 1181733.3.4409.peg

19. pyruvatethiamin diphosphate acetaldehydetransferase, EC 2.2.1.6
   H+ + Pyruvate + Thiamine diphosphate => CO2 + Hydroxy ethyl Thiamin diphosphate  (cytosol)
   Genes: ((A13K_RS0124035 or A13K_RS0124030 or A13K_RS01540 or A13K_RS01960 or A13K_RS19935 or WP_001252744.1) and (A13K_RS01955 or A13K_RS01545 or A13K_RS19940)) or A13K_RS19750 or (WP_000168476.1 or WP_001315617.1 or WP_000751617.1)

20. 2-Acetolactate pyruvate-lyase (carboxylating), EC 2.2.1.6
   (S)-2-Acetolactate + Thiamine diphosphate <=> Hydroxy ethyl Thiamin diphosphate + Pyruvate  (cytosol)
   Genes: 1181733.3.4323_7.peg or 1181733.3.4324_6.peg or 1181733.3.4406_6.peg or 1181733.3.4407_7.peg or 1181733.3.4526_7.peg or 1181733.3.528_6.peg or 1181733.3.529_7.peg

21. acetolactate synthase, EC 2.2.1.6
   H+ + 2 Pyruvate => (S)-2-Acetolactate + CO2  (cytosol)
   Genes: WP_000751617.1 or WP_001315617.1 or WP_000168476.1

22. (S)-2-Acetolactate isomerase, EC 5.4.99.3, 1.1.1.86
   (S)-2-Acetolactate <=> 2-Oxo-3-hydroxyisovalerate  (cytosol)
   Genes: 1181733.3.4412.peg

23. ketol-acid reductoisomerase (2,3-dihydroxy-3-methylbutanoate), EC 1.1.1.86
   (R)-2,3-Dihydroxy-3-methylbutanoate + NADP+ <=> 2-Oxo-3-hydroxyisovalerate + H+ + NADPH  (cytosol)
   Genes: 1181733.3.4412.peg

24. ketol-acid reductoisomerase (2,3-dihydroxy-3-methylbutanoate), EC 1.1.1.86
   (R)-2,3-Dihydroxy-3-methylbutanoate + NADP+ <=> (S)-2-Acetolactate + H+ + NADPH  (cytosol)
   Genes: 1181733.3.4412.peg

25. Lipoamide synthase, EC 1.2.4.1
   S-Acetyldihydrolipoamide + Thiamine diphosphate => Hydroxy ethyl Thiamin diphosphate + lipoamide  (cytosol)
   Genes: A13K_RS19750

26. 3-isopropylmalate dehydrogenase (EC 1.1.1.85)
   3-Carboxy-2-hydroxy-4-methylpentanoate + NAD+ <=> 3-Carboxy-4-methyl-2-oxopentanoate + H+ + NADH  (cytosol)
   Genes: 1181733.3.523.peg

27. 2-Oxo-4-methyl-3-carboxypentanoate decarboxylation, EC 1.1.1.85
   3-Carboxy-4-methyl-2-oxopentanoate + H+ => 4-methyl-2-oxopentanoate + CO2  (cytosol)

28. 3-isopropylmalate dehydratase, EC 4.2.1.33
   3-Carboxy-2-hydroxy-4-methylpentanoate <=> 2-Isopropylmaleate + H2O  (cytosol)
   Genes: 1181733.3.521_16.peg or 1181733.3.522_15.peg

29. 2-isopropylmalate hydratase, EC 4.2.1.33
   2-Isopropylmaleate + H2O <=> 3-Carboxy-3-hydroxy-4-methylpentanoate  (cytosol)
   Genes: 1181733.3.521_16.peg or 1181733.3.522_15.peg

30. 2-Methylacetyl-CoA thiolase, EC 2.3.1.16
   2-methylacetoacetyl-CoA(4-) + CoA => Acetyl-CoA + Propanoyl-CoA  (cytosol)
   Genes: A13K_RS01065 or WP_000531944.1 or A13K_RS08385 or WP_001533759.1

31. (2R,3S)-2-methylmalyl-CoA hydro-lyase (2-methylfumaryl-CoA-forming)
   L-erythro-3-Methylmalyl-CoA <=> H2O + H+ + Mesaconyl-CoA  (cytosol)
   Genes: A13K_RS01060 or WP_001059069.1 or A13K_RS08390

Genes: WP_000024951.1, A13K_RS01515, 1181733.3.524.peg, 1181733.3.4323_7.peg, 1181733.3.4324_6.peg, 1181733.3.4406_6.peg, 1181733.3.4407_7.peg, 1181733.3.4526_7.peg, 1181733.3.528_6.peg, 1181733.3.529_7.peg, WP_000751617.1, WP_001315617.1, WP_000168476.1, A13K_RS0124035, A13K_RS0124030, A13K_RS01540, A13K_RS01960, A13K_RS19935, WP_001252744.1, A13K_RS01955, A13K_RS01545, A13K_RS19940, A13K_RS19750, A13K_RS19220, 1181733.3.4412.peg, A13K_RS08740, 1181733.3.4409.peg, A13K_RS01060, A13K_RS08390, 1181733.3.4408_18.peg, 1181733.3.523.peg, 1181733.3.521_16.peg, 1181733.3.522_15.peg, A13K_RS01065, WP_000531944.1, A13K_RS08385, WP_001533759.1, WP_001059069.1, 1181733.3.4204.peg

Subsystem: Valine, leucine, and isoleucine metabolism